# Glycolysis (SMP0503032)

Organism: Serratia liquefaciens ATCC 27592
Category: Metabolite Pathway / Metabolic
Propagated by homology from SMP0290558

## Summary
Glycolysis is a metabolic pathway consisting of ten reactions that convert glucose to pyruvate, releasing energy to form ATP and NADH. It occurs in two phases: the chemical priming phase and the energy-yielding phase. In the priming phase, D-glucose, which can be imported or derived from galactose metabolism, is phosphorylated to glucose-6-phosphate by a hexokinase-like enzyme, using ATP. This is then converted to fructose-6-phosphate, which is further phosphorylated to fructose-1,6-bisphosphate by 6-phosphofructokinase, also using ATP. Aldolase then splits fructose-1,6-bisphosphate into dihydroxyacetone phosphate and glyceraldehyde-3-phosphate, which can interconvert via triosephosphate isomerase. In the energy-yielding phase, glyceraldehyde-3-phosphate is converted to 1,3-bisphosphoglycerate by glyceraldehyde-3-phosphate dehydrogenase, producing NADH in the process. ATP is generated when 1,3-bisphosphoglycerate is converted to 3-phosphoglycerate. Further steps involve the conversion of 3-phosphoglycerate to 2-phosphoglycerate by phosphoglycerate mutase, followed by conversion to phosphoenolpyruvate by enolase. Finally, pyruvate kinase converts phosphoenolpyruvate to pyruvate, producing ATP in the process. Pyruvate then participates in further metabolic pathways, including pyruvate metabolism, tyrosine metabolism, and the synthesis of pantothenate and CoA.